SRR9205987.asm1 (Gibbons-Lab/2021_microbiome_course_data): Lysine biosynthesis
Organism: an organism or community that the file does not name
7 reactions and 6 genes.
The model file names no subsystems; reactions are grouped by the subsystem or pathway that their identifiers have in BiGG, VMH, KEGG or MetaCyc, so a group may be only a fragment of its pathway.

reaction | equation | compartment | EC | gene rule | PMID
DHDPRx_r: Dihydrodipicolinate reductase (NADH) reversible | 2,3-Dihydrodipicolinate + H+ + NADH => NAD+ + 2,3,4,5-Tetrahydrodipicolinate | cytosol | 1.3.1.26 | k141_63_76 | -
THPAT: L-2,3,4,5-tetrahydrodipicolinate N2-acetyltransferase | Acetyl-CoA + H2O + 2,3,4,5-Tetrahydrodipicolinate <=> CoA + N-Acetyl-L-2-amino-6-oxopimelate | cytosol | 2.3.1.-, 2.3.1.89 | k141_16_4 or k141_44_18 | -
ADAPAT: E N-acetyl-L,L-diaminopimelate aminotransferase | L-Glutamate + N-Acetyl-L-2-amino-6-oxopimelate <=> 2-Oxoglutarate + N6-Acetyl-LL-2,6-diaminoheptanedioate | cytosol | 2.6.1.- | k141_54_146 | -
AACT | Acetyl-CoA + 2-Oxoglutarate + H2O + 2 H+ <=> CoA + 2 Hydroxybutane 1 2 4 tricarboxylate C7H7O7 | cytosol | - | k141_65_38 | -
HCITI | 2 Hydroxybutane 1 2 4 tricarboxylate C7H7O7 <=> Homoisocitrate C7H7O7 | cytosol | - | - | -
HICITD | Homoisocitrate C7H7O7 + NAD+ <=> 2 Oxoadipate + CO2 + 3 H+ + NADH | cytosol | - | k141_65_38 | -
DAPDA: N-acetyl-L,L-diaminopimelate deacetylase | H2O + N6-Acetyl-LL-2,6-diaminoheptanedioate <=> LL-2,6-Diaminoheptanedioate + Acetate | cytosol | 3.5.1.47 | k141_59_48 | -